One subsystem of ecModel_batch (SysBioChalmers/EnzymeConstrained_humanModels), a genome-scale metabolic model of Homo sapiens: 938 reactions and 120 genes (part 1 of 5).

- H+ + leukotriene E4 + NADPH + O2 => 20-hydroxy-LTE4 + H2O + NADP+ in the peroxisome. HMR_1287 (EC 1.14.13.34), no gene assigned.
- 20-hydroxy-LTE4 [peroxisome] + NAD+ [peroxisome] + 1.5288e-07 prot_P11766 [extracellular] => 20-oxo-LTE4 [peroxisome] + H+ [peroxisome] + NADH [peroxisome]. (No1), encoded by ADH5.
- 20-oxo-LTE4 + H2O + NAD+ => pmet_HMR_1289 in the peroxisome. (arm), encoded by ALDH3A2 or ALDH1B1 or ALDH9A1 or ALDH7A1.
- 7.9365e-05 prot_P51648 [extracellular] + pmet_HMR_1289 [peroxisome] => 20-COOH-LTE4 [peroxisome] + 2 H+ [peroxisome] + NADH [peroxisome]. (No1), encoded by ALDH3A2.
- 20-COOH-LTE4 + ATP + CoA => pmet_HMR_1290_REV in the peroxisome. (reversible) (arm), encoded by ACSL4 or ACSL3 or ACSL1.
- 0.0095785 prot_O60488 [extracellular] + pmet_HMR_1290_REV [peroxisome] => 20-COOH-LTE4-CoA [peroxisome] + AMP [peroxisome] + PPi [peroxisome]. (reversible) (No1), encoded by ACSL4.
- 20-COOH-LTE4-CoA + AMP + PPi => pmet_HMR_1290 in the peroxisome. (arm), encoded by ACSL4 or ACSL3 or ACSL1.
- 0.00023148 prot_O60488 [extracellular] + pmet_HMR_1290 [peroxisome] => 20-COOH-LTE4 [peroxisome] + ATP [peroxisome] + CoA [peroxisome]. (No1), encoded by ACSL4.
- 0.00023148 prot_O95573 [extracellular] + pmet_HMR_1290 [peroxisome] => 20-COOH-LTE4 [peroxisome] + ATP [peroxisome] + CoA [peroxisome]. (No2), encoded by ACSL3.
- 0.00023148 prot_P33121 [extracellular] + pmet_HMR_1290 [peroxisome] => 20-COOH-LTE4 [peroxisome] + ATP [peroxisome] + CoA [peroxisome]. (No3), encoded by ACSL1.
- 20-COOH-LTE4-CoA + O2 => pmet_HMR_1291 in the peroxisome. (arm), encoded by ACOX3 or ACOX1.
- 12.8601 prot_O15254 [extracellular] + pmet_HMR_1291 [peroxisome] => (18E)-20-oxo-20-CoA-LTE4 [peroxisome] + H2O2 [peroxisome]. (No1), encoded by ACOX3.
- (18E)-20-oxo-20-CoA-LTE4 [peroxisome] + H2O [peroxisome] + 1.5288e-07 prot_P40939 [extracellular] + 1.5288e-07 prot_Q08426 [extracellular] + 1.5288e-07 prot_O75521 [extracellular] + 1.5288e-07 prot_P42126 [extracellular] => 18(R)-hydroxy-20-oxo-20-CoA-LTE4 [peroxisome]. (No1), encoded by HADHA and EHHADH and ECI1 and ECI2.
- 18(R)-hydroxy-20-oxo-20-CoA-LTE4 [peroxisome] + NAD+ [peroxisome] + 1.5288e-07 prot_Q08426 [extracellular] + 1.5288e-07 prot_P09110 [extracellular] + 1.5288e-07 prot_P51659 [extracellular] => 20-COOH-18-oxo-LTE4-CoA [peroxisome] + H+ [peroxisome] + NADH [peroxisome]. (No1), encoded by ACAA1 and EHHADH and HSD17B4.
- 20-COOH-18-oxo-LTE4-CoA [peroxisome] + CoA [peroxisome] + 1.8769e-05 prot_P09110 [extracellular] + 1.8769e-05 prot_Q9ULV0 [extracellular] => acetyl-CoA [peroxisome] + omega-COOH-dinor-LTE4-CoA [peroxisome]. (No1), encoded by ACAA1 and MYO5B.
- O2 + omega-COOH-dinor-LTE4-CoA => pmet_HMR_1296 in the peroxisome. (arm), encoded by ACOX3 or ACOX1.
- 12.8601 prot_O15254 [extracellular] + pmet_HMR_1296 [peroxisome] => 18-COOH-(16E)-dinor-LTE5-CoA [peroxisome] + 7 H+ [peroxisome]. (No1), encoded by ACOX3.
- 18-COOH-(16E)-dinor-LTE5-CoA + H+ + NADPH => pmet_HMR_1297_REV in the peroxisome. (reversible) (arm), encoded by DECR1 or DECR2.
- 2.924e-05 prot_Q16698 [extracellular] + pmet_HMR_1297_REV [peroxisome] => 18-COOH-(15E)-dinor-LTE4-CoA [peroxisome] + NADP+ [peroxisome]. (reversible) (No1), encoded by DECR1.
- 18-COOH-(15E)-dinor-LTE4-CoA + NADP+ => pmet_HMR_1297 in the peroxisome. (arm), encoded by DECR1 or DECR2.
- 6.4094e-05 prot_Q16698 [extracellular] + pmet_HMR_1297 [peroxisome] => 18-COOH-(16E)-dinor-LTE5-CoA [peroxisome] + H+ [peroxisome] + NADPH [peroxisome]. (No1), encoded by DECR1.
- 6.4094e-05 prot_Q9NUI1 [extracellular] + pmet_HMR_1297 [peroxisome] => 18-COOH-(16E)-dinor-LTE5-CoA [peroxisome] + H+ [peroxisome] + NADPH [peroxisome]. (No2), encoded by DECR2.
- 18-COOH-(15E)-dinor-LTE4-CoA [peroxisome] + 1.5288e-07 prot_P40939 [extracellular] + 1.5288e-07 prot_Q08426 [extracellular] + 1.5288e-07 prot_O75521 [extracellular] + 1.5288e-07 prot_P42126 [extracellular] => 16e-18-oxo-18-CoA-dinor-LTE4 [peroxisome]. (reversible) (No1), encoded by HADHA and EHHADH and ECI1 and ECI2.
- 16e-18-oxo-18-CoA-dinor-LTE4 [peroxisome] + 1.5288e-07 prot_P40939 [extracellular] + 1.5288e-07 prot_Q08426 [extracellular] + 1.5288e-07 prot_O75521 [extracellular] + 1.5288e-07 prot_P42126 [extracellular] => 18-COOH-(15E)-dinor-LTE4-CoA [peroxisome]. (No1), encoded by HADHA and EHHADH and ECI1 and ECI2.
- 16e-18-oxo-18-CoA-dinor-LTE4 [peroxisome] + H2O [peroxisome] + 1.5288e-07 prot_P40939 [extracellular] + 1.5288e-07 prot_Q08426 [extracellular] + 1.5288e-07 prot_O75521 [extracellular] + 1.5288e-07 prot_P42126 [extracellular] => 16(S)-hydroxy-18-oxo-18-CoA-LTE4 [peroxisome]. (No1), encoded by HADHA and EHHADH and ECI1 and ECI2.
- 16(S)-hydroxy-18-oxo-18-CoA-LTE4 [peroxisome] + NAD+ [peroxisome] + 1.5288e-07 prot_Q08426 [extracellular] + 1.5288e-07 prot_P09110 [extracellular] + 1.5288e-07 prot_P51659 [extracellular] => 16,18-oxo-18-CoA-dinor-LTE4 [peroxisome] + H+ [peroxisome] + NADH [peroxisome]. (No1), encoded by ACAA1 and EHHADH and HSD17B4.
- 16e-18-oxo-18-CoA-dinor-LTE4 [peroxisome] + CoA [peroxisome] + 1.8769e-05 prot_P09110 [extracellular] + 1.8769e-05 prot_Q9ULV0 [extracellular] => acetyl-CoA [peroxisome] + 5 H+ [peroxisome] + omega-COOH-tetranor-LTE3-CoA [peroxisome]. (No1), encoded by ACAA1 and MYO5B.
- 5 H+ + O2 + omega-COOH-tetranor-LTE3-CoA => pmet_HMR_1303 in the peroxisome. (arm), encoded by ACOX3 or ACOX1.
- 12.8601 prot_O15254 [extracellular] + pmet_HMR_1303 [peroxisome] => (13E)-tetranor-16-oxo-16-CoA-LTE4 [peroxisome] + H2O2 [peroxisome]. (No1), encoded by ACOX3.
- (13E)-tetranor-16-oxo-16-CoA-LTE4 + H2O => pmet_HMR_1304 in the peroxisome. (arm), encoded by ACOT7 or ACOT2.
- 8.4175e-07 prot_O00154 [extracellular] + pmet_HMR_1304 [peroxisome] => (13E)-tetranor-16-carboxy-LTE4 [peroxisome] + CoA [peroxisome] + H+ [peroxisome]. (No1), encoded by ACOT7.
- 8.4175e-07 prot_P49753 [extracellular] + pmet_HMR_1304 [peroxisome] => (13E)-tetranor-16-carboxy-LTE4 [peroxisome] + CoA [peroxisome] + H+ [peroxisome]. (No2), encoded by ACOT2.
- 12.8601 prot_Q15067 [extracellular] + pmet_HMR_1303 [peroxisome] => (13E)-tetranor-16-oxo-16-CoA-LTE4 [peroxisome] + H2O2 [peroxisome]. (No2), encoded by ACOX1.
- 2.924e-05 prot_Q9NUI1 [extracellular] + pmet_HMR_1297_REV [peroxisome] => 18-COOH-(15E)-dinor-LTE4-CoA [peroxisome] + NADP+ [peroxisome]. (reversible) (No2), encoded by DECR2.
- 12.8601 prot_Q15067 [extracellular] + pmet_HMR_1296 [peroxisome] => 18-COOH-(16E)-dinor-LTE5-CoA [peroxisome] + 7 H+ [peroxisome]. (No2), encoded by ACOX1.
- H2O + omega-COOH-dinor-LTE4-CoA => pmet_HMR_1295_REV in the peroxisome. (reversible) (arm), encoded by ACOT7 or ACOT2.
- 8.4175e-07 prot_O00154 [extracellular] + pmet_HMR_1295_REV [peroxisome] => 18-COOH-LTE4 [peroxisome] + CoA [peroxisome] + H+ [peroxisome]. (reversible) (No1), encoded by ACOT7.
- 18-COOH-LTE4 + CoA + H+ => pmet_HMR_1295 in the peroxisome. (arm), encoded by ACOT7 or ACOT2.
- 8.4175e-07 prot_O00154 [extracellular] + pmet_HMR_1295 [peroxisome] => H2O [peroxisome] + omega-COOH-dinor-LTE4-CoA [peroxisome]. (No1), encoded by ACOT7.
- 8.4175e-07 prot_P49753 [extracellular] + pmet_HMR_1295 [peroxisome] => H2O [peroxisome] + omega-COOH-dinor-LTE4-CoA [peroxisome]. (No2), encoded by ACOT2.
- 8.4175e-07 prot_P49753 [extracellular] + pmet_HMR_1295_REV [peroxisome] => 18-COOH-LTE4 [peroxisome] + CoA [peroxisome] + H+ [peroxisome]. (reversible) (No2), encoded by ACOT2.
- 12.8601 prot_Q15067 [extracellular] + pmet_HMR_1291 [peroxisome] => (18E)-20-oxo-20-CoA-LTE4 [peroxisome] + H2O2 [peroxisome]. (No2), encoded by ACOX1.
- 0.0095785 prot_O95573 [extracellular] + pmet_HMR_1290_REV [peroxisome] => 20-COOH-LTE4-CoA [peroxisome] + AMP [peroxisome] + PPi [peroxisome]. (reversible) (No2), encoded by ACSL3.
- 0.0095785 prot_P33121 [extracellular] + pmet_HMR_1290_REV [peroxisome] => 20-COOH-LTE4-CoA [peroxisome] + AMP [peroxisome] + PPi [peroxisome]. (reversible) (No3), encoded by ACSL1.
- 7.9365e-05 prot_P30837 [extracellular] + pmet_HMR_1289 [peroxisome] => 20-COOH-LTE4 [peroxisome] + 2 H+ [peroxisome] + NADH [peroxisome]. (No2), encoded by ALDH1B1.
- 7.9365e-05 prot_P49189 [extracellular] + pmet_HMR_1289 [peroxisome] => 20-COOH-LTE4 [peroxisome] + 2 H+ [peroxisome] + NADH [peroxisome]. (No3), encoded by ALDH9A1.
- 7.9365e-05 prot_P49419 [extracellular] + pmet_HMR_1289 [peroxisome] => 20-COOH-LTE4 [peroxisome] + 2 H+ [peroxisome] + NADH [peroxisome]. (No4), encoded by ALDH7A1.
- H2O + leukotriene A4 => pmet_HMR_1080 in the cytosol. (arm), encoded by LTA4H or RNPEP.
- 0.00013355 prot_P09960 [extracellular] + pmet_HMR_1080 [cytosol] => leukotriene B4 [cytosol]. (No1), encoded by LTA4H.
- leukotriene B4 + NAD+ => pmet_HMR_1100 in the cytosol. (arm), encoded by DHRS4 or CBR1 or CBR3.
- 1.1292e-06 prot_Q9BTZ2 [extracellular] + pmet_HMR_1100 [cytosol] => 12-keto-LTB4 [cytosol] + H+ [cytosol] + NADH [cytosol]. (No1), encoded by DHRS4.
- 12-keto-LTB4 + GSH => pmet_HMR_1119 in the cytosol. (arm), encoded by MGST1 or GSTP1 or MGST2 or GSTT2 or GSTZ1 or GSTT2B or GSTM1 or GSTM3 or MGST3 or PTGES or GSTO1 or GSTM4 or GSTA4 or GSTK1 or GSTM2 or GSTA1.
- 2.0276e-07 prot_P10620 [extracellular] + pmet_HMR_1119 [cytosol] => 12-oxo-c-LTB3 [cytosol]. (No1), encoded by MGST1.
- 12-oxo-c-LTB3 => pmet_HMR_1119_REV in the cytosol. (reversible) (arm), encoded by MGST1 or GSTP1 or MGST2 or GSTT2 or GSTZ1 or GSTT2B or GSTM1 or GSTM3 or MGST3 or PTGES or GSTO1 or GSTM4 or GSTA4 or GSTK1 or GSTM2 or GSTA1.
- 2.8935e-08 prot_P10620 [extracellular] + pmet_HMR_1119_REV [cytosol] => 12-keto-LTB4 [cytosol] + GSH [cytosol]. (reversible) (No1), encoded by MGST1.
- 12-keto-LTB4 + H+ + NADH => pmet_HMR_1228 in the cytosol. (arm), encoded by PTGR1 or HSD17B12.
- 3.7037e-06 prot_Q14914 [extracellular] + pmet_HMR_1228 [cytosol] => 10,11-dihydro-12-oxo-LTB4 [cytosol] + NAD+ [cytosol]. (No1), encoded by PTGR1.
- 10,11-dihydro-12-oxo-LTB4 + H+ + NADPH => pmet_HMR_1231 in the cytosol. (arm), encoded by DHRS4 or CBR1 or CBR3.
- 1.5518e-06 prot_Q9BTZ2 [extracellular] + pmet_HMR_1231 [cytosol] => 10,11-dihydro-LTB4 [cytosol] + NADP+ [cytosol]. (No1), encoded by DHRS4.
- 10,11-dihydro-LTB4 + ATP + CoA => pmet_HMR_1263_REV in the cytosol. (reversible) (arm), encoded by ACSL4 or ACSL3 or ACSL1.
- 0.0095785 prot_O60488 [extracellular] + pmet_HMR_1263_REV [cytosol] => 10,11-dihydro-LTB4-CoA [cytosol] + AMP [cytosol] + PPi [cytosol]. (reversible) (No1), encoded by ACSL4.
- 10,11-dihydro-LTB4-CoA + AMP + PPi => pmet_HMR_1263 in the cytosol. (arm), encoded by ACSL4 or ACSL3 or ACSL1.
- 0.00023148 prot_O60488 [extracellular] + pmet_HMR_1263 [cytosol] => 10,11-dihydro-LTB4 [cytosol] + ATP [cytosol] + CoA [cytosol]. (No1), encoded by ACSL4.
- 0.00023148 prot_O95573 [extracellular] + pmet_HMR_1263 [cytosol] => 10,11-dihydro-LTB4 [cytosol] + ATP [cytosol] + CoA [cytosol]. (No2), encoded by ACSL3.
- 0.00023148 prot_P33121 [extracellular] + pmet_HMR_1263 [cytosol] => 10,11-dihydro-LTB4 [cytosol] + ATP [cytosol] + CoA [cytosol]. (No3), encoded by ACSL1.
- 0.0095785 prot_O95573 [extracellular] + pmet_HMR_1263_REV [cytosol] => 10,11-dihydro-LTB4-CoA [cytosol] + AMP [cytosol] + PPi [cytosol]. (reversible) (No2), encoded by ACSL3.
- 0.0095785 prot_P33121 [extracellular] + pmet_HMR_1263_REV [cytosol] => 10,11-dihydro-LTB4-CoA [cytosol] + AMP [cytosol] + PPi [cytosol]. (reversible) (No3), encoded by ACSL1.
- 1.5518e-06 prot_P16152 [extracellular] + pmet_HMR_1231 [cytosol] => 10,11-dihydro-LTB4 [cytosol] + NADP+ [cytosol]. (No2), encoded by CBR1.
- 1.5518e-06 prot_O75828 [extracellular] + pmet_HMR_1231 [cytosol] => 10,11-dihydro-LTB4 [cytosol] + NADP+ [cytosol]. (No3), encoded by CBR3.
- 10,11-dihydro-12-oxo-LTB4 + H+ + NADPH => pmet_HMR_1280_REV in the cytosol. (reversible) (arm), encoded by DHRS4 or CBR1 or CBR3.
- 1.5518e-06 prot_Q9BTZ2 [extracellular] + pmet_HMR_1280_REV [cytosol] => 10,11-dihydro-12-epi-LTB4 [cytosol] + NADP+ [cytosol]. (reversible) (No1), encoded by DHRS4.
- 10,11-dihydro-12-epi-LTB4 + NADP+ => pmet_HMR_1280 in the cytosol. (arm), encoded by DHRS4 or CBR1 or CBR3.
- 1.1431e-06 prot_Q9BTZ2 [extracellular] + pmet_HMR_1280 [cytosol] => 10,11-dihydro-12-oxo-LTB4 [cytosol] + H+ [cytosol] + NADPH [cytosol]. (No1), encoded by DHRS4.
- 1.1431e-06 prot_P16152 [extracellular] + pmet_HMR_1280 [cytosol] => 10,11-dihydro-12-oxo-LTB4 [cytosol] + H+ [cytosol] + NADPH [cytosol]. (No2), encoded by CBR1.
- 1.1431e-06 prot_O75828 [extracellular] + pmet_HMR_1280 [cytosol] => 10,11-dihydro-12-oxo-LTB4 [cytosol] + H+ [cytosol] + NADPH [cytosol]. (No3), encoded by CBR3.
- 1.5518e-06 prot_P16152 [extracellular] + pmet_HMR_1280_REV [cytosol] => 10,11-dihydro-12-epi-LTB4 [cytosol] + NADP+ [cytosol]. (reversible) (No2), encoded by CBR1.
- 1.5518e-06 prot_O75828 [extracellular] + pmet_HMR_1280_REV [cytosol] => 10,11-dihydro-12-epi-LTB4 [cytosol] + NADP+ [cytosol]. (reversible) (No3), encoded by CBR3.
- 4.7893e-05 prot_Q53GQ0 [extracellular] + pmet_HMR_1228 [cytosol] => 10,11-dihydro-12-oxo-LTB4 [cytosol] + NAD+ [cytosol]. (No2), encoded by HSD17B12.
- 2.8935e-08 prot_P09211 [extracellular] + pmet_HMR_1119_REV [cytosol] => 12-keto-LTB4 [cytosol] + GSH [cytosol]. (reversible) (No2), encoded by GSTP1.
- 2.8935e-08 prot_Q99735 [extracellular] + pmet_HMR_1119_REV [cytosol] => 12-keto-LTB4 [cytosol] + GSH [cytosol]. (reversible) (No3), encoded by MGST2.
- 2.8935e-08 prot_O43708 [extracellular] + pmet_HMR_1119_REV [cytosol] => 12-keto-LTB4 [cytosol] + GSH [cytosol]. (reversible) (No4), encoded by GSTZ1.
- 2.8935e-08 prot_P0CG30 [extracellular] + pmet_HMR_1119_REV [cytosol] => 12-keto-LTB4 [cytosol] + GSH [cytosol]. (reversible) (No5), encoded by GSTT2B.
- 2.8935e-08 prot_P09488 [extracellular] + pmet_HMR_1119_REV [cytosol] => 12-keto-LTB4 [cytosol] + GSH [cytosol]. (reversible) (No6), encoded by GSTM1.
- 2.8935e-08 prot_P21266 [extracellular] + pmet_HMR_1119_REV [cytosol] => 12-keto-LTB4 [cytosol] + GSH [cytosol]. (reversible) (No7), encoded by GSTM3.
- 2.8935e-08 prot_O14880 [extracellular] + pmet_HMR_1119_REV [cytosol] => 12-keto-LTB4 [cytosol] + GSH [cytosol]. (reversible) (No8), encoded by MGST3.
- 3.7037e-06 prot_O14684 [extracellular] + pmet_HMR_1119_REV [cytosol] => 12-keto-LTB4 [cytosol] + GSH [cytosol]. (reversible) (No9), encoded by PTGES.
- 2.8935e-08 prot_P78417 [extracellular] + pmet_HMR_1119_REV [cytosol] => 12-keto-LTB4 [cytosol] + GSH [cytosol]. (reversible) (No10), encoded by GSTO1.
- 2.8935e-08 prot_Q03013 [extracellular] + pmet_HMR_1119_REV [cytosol] => 12-keto-LTB4 [cytosol] + GSH [cytosol]. (reversible) (No11), encoded by GSTM4.
- 2.8935e-08 prot_O15217 [extracellular] + pmet_HMR_1119_REV [cytosol] => 12-keto-LTB4 [cytosol] + GSH [cytosol]. (reversible) (No12), encoded by GSTA4.
- 2.8935e-08 prot_Q9Y2Q3 [extracellular] + pmet_HMR_1119_REV [cytosol] => 12-keto-LTB4 [cytosol] + GSH [cytosol]. (reversible) (No13), encoded by GSTK1.
- 2.8935e-08 prot_P28161 [extracellular] + pmet_HMR_1119_REV [cytosol] => 12-keto-LTB4 [cytosol] + GSH [cytosol]. (reversible) (No14), encoded by GSTM2.
- 2.8935e-08 prot_P08263 [extracellular] + pmet_HMR_1119_REV [cytosol] => 12-keto-LTB4 [cytosol] + GSH [cytosol]. (reversible) (No15), encoded by GSTA1.
- 12-oxo-c-LTB3 + H+ + NADPH => pmet_HMR_1123_REV in the cytosol. (reversible) (arm), encoded by DHRS4 or CBR1 or CBR3.
- 1.5518e-06 prot_Q9BTZ2 [extracellular] + pmet_HMR_1123_REV [cytosol] => 10,11-dihydro-12R-hydroxy-LTC4 [cytosol] + NADP+ [cytosol]. (reversible) (No1), encoded by DHRS4.
- 10,11-dihydro-12R-hydroxy-LTC4 + NADP+ => pmet_HMR_1123 in the cytosol. (arm), encoded by DHRS4 or CBR1 or CBR3.
- 1.1431e-06 prot_Q9BTZ2 [extracellular] + pmet_HMR_1123 [cytosol] => 12-oxo-c-LTB3 [cytosol] + H+ [cytosol] + NADPH [cytosol]. (No1), encoded by DHRS4.
- 1.1431e-06 prot_P16152 [extracellular] + pmet_HMR_1123 [cytosol] => 12-oxo-c-LTB3 [cytosol] + H+ [cytosol] + NADPH [cytosol]. (No2), encoded by CBR1.
- 1.1431e-06 prot_O75828 [extracellular] + pmet_HMR_1123 [cytosol] => 12-oxo-c-LTB3 [cytosol] + H+ [cytosol] + NADPH [cytosol]. (No3), encoded by CBR3.
- 1.5518e-06 prot_P16152 [extracellular] + pmet_HMR_1123_REV [cytosol] => 10,11-dihydro-12R-hydroxy-LTC4 [cytosol] + NADP+ [cytosol]. (reversible) (No2), encoded by CBR1.
- 1.5518e-06 prot_O75828 [extracellular] + pmet_HMR_1123_REV [cytosol] => 10,11-dihydro-12R-hydroxy-LTC4 [cytosol] + NADP+ [cytosol]. (reversible) (No3), encoded by CBR3.
- 2.0276e-07 prot_P09211 [extracellular] + pmet_HMR_1119 [cytosol] => 12-oxo-c-LTB3 [cytosol]. (No2), encoded by GSTP1.
- 2.0276e-07 prot_Q99735 [extracellular] + pmet_HMR_1119 [cytosol] => 12-oxo-c-LTB3 [cytosol]. (No3), encoded by MGST2.
- 2.0276e-07 prot_O43708 [extracellular] + pmet_HMR_1119 [cytosol] => 12-oxo-c-LTB3 [cytosol]. (No4), encoded by GSTZ1.
- 2.0276e-07 prot_P0CG30 [extracellular] + pmet_HMR_1119 [cytosol] => 12-oxo-c-LTB3 [cytosol]. (No5), encoded by GSTT2B.
- 2.0276e-07 prot_P09488 [extracellular] + pmet_HMR_1119 [cytosol] => 12-oxo-c-LTB3 [cytosol]. (No6), encoded by GSTM1.
- 2.0276e-07 prot_P21266 [extracellular] + pmet_HMR_1119 [cytosol] => 12-oxo-c-LTB3 [cytosol]. (No7), encoded by GSTM3.
- 2.0276e-07 prot_O14880 [extracellular] + pmet_HMR_1119 [cytosol] => 12-oxo-c-LTB3 [cytosol]. (No8), encoded by MGST3.
- 3.7037e-06 prot_O14684 [extracellular] + pmet_HMR_1119 [cytosol] => 12-oxo-c-LTB3 [cytosol]. (No9), encoded by PTGES.
- 2.0276e-07 prot_P78417 [extracellular] + pmet_HMR_1119 [cytosol] => 12-oxo-c-LTB3 [cytosol]. (No10), encoded by GSTO1.
- 2.0276e-07 prot_Q03013 [extracellular] + pmet_HMR_1119 [cytosol] => 12-oxo-c-LTB3 [cytosol]. (No11), encoded by GSTM4.
- 2.0276e-07 prot_O15217 [extracellular] + pmet_HMR_1119 [cytosol] => 12-oxo-c-LTB3 [cytosol]. (No12), encoded by GSTA4.
- 2.0276e-07 prot_Q9Y2Q3 [extracellular] + pmet_HMR_1119 [cytosol] => 12-oxo-c-LTB3 [cytosol]. (No13), encoded by GSTK1.
- 2.0276e-07 prot_P28161 [extracellular] + pmet_HMR_1119 [cytosol] => 12-oxo-c-LTB3 [cytosol]. (No14), encoded by GSTM2.
- 2.0276e-07 prot_P08263 [extracellular] + pmet_HMR_1119 [cytosol] => 12-oxo-c-LTB3 [cytosol]. (No15), encoded by GSTA1.
- 1.1292e-06 prot_P16152 [extracellular] + pmet_HMR_1100 [cytosol] => 12-keto-LTB4 [cytosol] + H+ [cytosol] + NADH [cytosol]. (No2), encoded by CBR1.
- 1.1292e-06 prot_O75828 [extracellular] + pmet_HMR_1100 [cytosol] => 12-keto-LTB4 [cytosol] + H+ [cytosol] + NADH [cytosol]. (No3), encoded by CBR3.
- pmet_HMR_1080 [cytosol] + 1.8643e-05 prot_Q9H4A4 [extracellular] => leukotriene B4 [cytosol]. (No2), encoded by RNPEP.
- H+ + leukotriene C4 => pmet_HMR_1084 in the extracellular. (arm), encoded by GGT5 or GGT1 or GGT7.
- 2.4155e-07 prot_P36269 + pmet_HMR_1084 => 5-L-gamma-glutamyl + LTD4 in the extracellular. (No1), encoded by GGT5.
- 2.4155e-07 prot_P19440 + pmet_HMR_1084 => 5-L-gamma-glutamyl + LTD4 in the extracellular. (No2), encoded by GGT1.
- 2.4155e-07 prot_Q9UJ14 + pmet_HMR_1084 => 5-L-gamma-glutamyl + LTD4 in the extracellular. (No3), encoded by GGT7.
- leukotriene B4 + NAD+ => pmet_HMR_1101 in the mitochondria. (arm), encoded by DHRS4 or CBR1 or CBR3.
- 1.1292e-06 prot_Q9BTZ2 [extracellular] + pmet_HMR_1101 [mitochondria] => 12-keto-LTB4 [mitochondria] + H+ [mitochondria] + NADH [mitochondria]. (No1), encoded by DHRS4.
- 12-keto-LTB4 + GSH => pmet_HMR_1120 in the mitochondria. (arm), encoded by MGST1 or GSTP1 or MGST2 or GSTT2 or GSTZ1 or GSTT2B or GSTM1 or GSTM3 or MGST3 or PTGES or GSTO1 or GSTM4 or GSTA4 or GSTK1 or GSTM2 or GSTA1.
- 2.0276e-07 prot_P10620 [extracellular] + pmet_HMR_1120 [mitochondria] => 12-oxo-c-LTB3 [mitochondria]. (No1), encoded by MGST1.
- 12-oxo-c-LTB3 => pmet_HMR_1120_REV in the mitochondria. (reversible) (arm), encoded by MGST1 or GSTP1 or MGST2 or GSTT2 or GSTZ1 or GSTT2B or GSTM1 or GSTM3 or MGST3 or PTGES or GSTO1 or GSTM4 or GSTA4 or GSTK1 or GSTM2 or GSTA1.
- 2.8935e-08 prot_P10620 [extracellular] + pmet_HMR_1120_REV [mitochondria] => 12-keto-LTB4 [mitochondria] + GSH [mitochondria]. (reversible) (No1), encoded by MGST1.
- 12-keto-LTB4 + H+ + NADH => pmet_HMR_1229 in the mitochondria. (arm), encoded by PTGR1 or HSD17B12.
- 3.7037e-06 prot_Q14914 [extracellular] + pmet_HMR_1229 [mitochondria] => 10,11-dihydro-12-oxo-LTB4 [mitochondria] + NAD+ [mitochondria]. (No1), encoded by PTGR1.
- 10,11-dihydro-12-oxo-LTB4 + H+ + NADPH => pmet_HMR_1232 in the mitochondria. (arm), encoded by DHRS4 or CBR1 or CBR3.
- 1.5518e-06 prot_Q9BTZ2 [extracellular] + pmet_HMR_1232 [mitochondria] => 10,11-dihydro-LTB4 [mitochondria] + NADP+ [mitochondria]. (No1), encoded by DHRS4.
- 10,11-dihydro-LTB4 + ATP + CoA => pmet_HMR_1264_REV in the mitochondria. (reversible) (arm), encoded by ACSL4 or ACSL3 or ACSL1.
- 0.0095785 prot_O60488 [extracellular] + pmet_HMR_1264_REV [mitochondria] => 10,11-dihydro-LTB4-CoA [mitochondria] + AMP [mitochondria] + PPi [mitochondria]. (reversible) (No1), encoded by ACSL4.
- 10,11-dihydro-LTB4-CoA + AMP + PPi => pmet_HMR_1264 in the mitochondria. (arm), encoded by ACSL4 or ACSL3 or ACSL1.
- 0.00023148 prot_O60488 [extracellular] + pmet_HMR_1264 [mitochondria] => 10,11-dihydro-LTB4 [mitochondria] + ATP [mitochondria] + CoA [mitochondria]. (No1), encoded by ACSL4.
- 0.00023148 prot_O95573 [extracellular] + pmet_HMR_1264 [mitochondria] => 10,11-dihydro-LTB4 [mitochondria] + ATP [mitochondria] + CoA [mitochondria]. (No2), encoded by ACSL3.
- 0.00023148 prot_P33121 [extracellular] + pmet_HMR_1264 [mitochondria] => 10,11-dihydro-LTB4 [mitochondria] + ATP [mitochondria] + CoA [mitochondria]. (No3), encoded by ACSL1.
- 10,11-dihydro-LTB4-CoA + O2 => pmet_HMR_1270 in the mitochondria. (arm), encoded by ACOX3 or ACOX1.
- 12.8601 prot_O15254 [extracellular] + pmet_HMR_1270 [mitochondria] => 5(S),12(R)-dihydroxy-eicosa-2,8-trans-6,14-cis-tetraenoyl-CoA [mitochondria] + H2O2 [mitochondria]. (No1), encoded by ACOX3.
- 5(S),12(R)-dihydroxy-eicosa-2,8-trans-6,14-cis-tetraenoyl-CoA [mitochondria] + H2O [mitochondria] + 4.9017e-08 prot_P30084 [extracellular] + 4.9017e-08 prot_P40939 [extracellular] + 4.9017e-08 prot_Q08426 [extracellular] => 3(S),5(S),12(R)-trihydroxy-eicosa-8-trans-6,14-cis-trienoyl-CoA [mitochondria]. (No1), encoded by HADHA and EHHADH and ECHS1.
- 3(S),5(S),12(R)-trihydroxy-eicosa-8-trans-6,14-cis-trienoyl-CoA [mitochondria] + NAD+ [mitochondria] + 1.5288e-07 prot_P40939 [extracellular] + 1.5288e-07 prot_Q16836 [extracellular] + 1.5288e-07 prot_Q99714 [extracellular] => 3-oxo-5(S),12(R)-dihydroxy-eicosa-8-trans-6,14-cis-trienoyl-CoA [mitochondria] + H+ [mitochondria] + NADH [mitochondria]. (No1), encoded by HSD17B10 and HADHA and HADH.
- 3-oxo-5(S),12(R)-dihydroxy-eicosa-8-trans-6,14-cis-trienoyl-CoA [mitochondria] + CoA [mitochondria] + 1.8769e-05 prot_P40939 [extracellular] + 1.8769e-05 prot_P42765 [extracellular] + 1.8769e-05 prot_P55084 [extracellular] => 3(S),10(R)-OH-octadeca-6-trans-4,12-cis-trienoyl-CoA [mitochondria] + acetyl-CoA [mitochondria]. (No1), encoded by HADHA and HADHB and ACAA2.
- 3(S),10(R)-OH-octadeca-6-trans-4,12-cis-trienoyl-CoA + H2O => pmet_HMR_1278 in the mitochondria. (arm), encoded by ACOT7 or ACOT2.
- 8.4175e-07 prot_O00154 [extracellular] + pmet_HMR_1278 [mitochondria] => 3(S),10(R)-OH-octadeca-6-trans-4,12-cis-trienoate [mitochondria] + CoA [mitochondria] + H+ [mitochondria]. (No1), encoded by ACOT7.
- 8.4175e-07 prot_P49753 [extracellular] + pmet_HMR_1278 [mitochondria] => 3(S),10(R)-OH-octadeca-6-trans-4,12-cis-trienoate [mitochondria] + CoA [mitochondria] + H+ [mitochondria]. (No2), encoded by ACOT2.
- 12.8601 prot_Q15067 [extracellular] + pmet_HMR_1270 [mitochondria] => 5(S),12(R)-dihydroxy-eicosa-2,8-trans-6,14-cis-tetraenoyl-CoA [mitochondria] + H2O2 [mitochondria]. (No2), encoded by ACOX1.
- 0.0095785 prot_O95573 [extracellular] + pmet_HMR_1264_REV [mitochondria] => 10,11-dihydro-LTB4-CoA [mitochondria] + AMP [mitochondria] + PPi [mitochondria]. (reversible) (No2), encoded by ACSL3.
- 0.0095785 prot_P33121 [extracellular] + pmet_HMR_1264_REV [mitochondria] => 10,11-dihydro-LTB4-CoA [mitochondria] + AMP [mitochondria] + PPi [mitochondria]. (reversible) (No3), encoded by ACSL1.
- 1.5518e-06 prot_P16152 [extracellular] + pmet_HMR_1232 [mitochondria] => 10,11-dihydro-LTB4 [mitochondria] + NADP+ [mitochondria]. (No2), encoded by CBR1.
- 1.5518e-06 prot_O75828 [extracellular] + pmet_HMR_1232 [mitochondria] => 10,11-dihydro-LTB4 [mitochondria] + NADP+ [mitochondria]. (No3), encoded by CBR3.
- 10,11-dihydro-12-oxo-LTB4 + H+ + NADPH => pmet_HMR_1281_REV in the mitochondria. (reversible) (arm), encoded by DHRS4 or CBR1 or CBR3.
- 1.5518e-06 prot_Q9BTZ2 [extracellular] + pmet_HMR_1281_REV [mitochondria] => 10,11-dihydro-12-epi-LTB4 [mitochondria] + NADP+ [mitochondria]. (reversible) (No1), encoded by DHRS4.
- 10,11-dihydro-12-epi-LTB4 + NADP+ => pmet_HMR_1281 in the mitochondria. (arm), encoded by DHRS4 or CBR1 or CBR3.
- 1.1431e-06 prot_Q9BTZ2 [extracellular] + pmet_HMR_1281 [mitochondria] => 10,11-dihydro-12-oxo-LTB4 [mitochondria] + H+ [mitochondria] + NADPH [mitochondria]. (No1), encoded by DHRS4.
- 1.1431e-06 prot_P16152 [extracellular] + pmet_HMR_1281 [mitochondria] => 10,11-dihydro-12-oxo-LTB4 [mitochondria] + H+ [mitochondria] + NADPH [mitochondria]. (No2), encoded by CBR1.
- 1.1431e-06 prot_O75828 [extracellular] + pmet_HMR_1281 [mitochondria] => 10,11-dihydro-12-oxo-LTB4 [mitochondria] + H+ [mitochondria] + NADPH [mitochondria]. (No3), encoded by CBR3.
- 1.5518e-06 prot_P16152 [extracellular] + pmet_HMR_1281_REV [mitochondria] => 10,11-dihydro-12-epi-LTB4 [mitochondria] + NADP+ [mitochondria]. (reversible) (No2), encoded by CBR1.
- 1.5518e-06 prot_O75828 [extracellular] + pmet_HMR_1281_REV [mitochondria] => 10,11-dihydro-12-epi-LTB4 [mitochondria] + NADP+ [mitochondria]. (reversible) (No3), encoded by CBR3.
- 4.7893e-05 prot_Q53GQ0 [extracellular] + pmet_HMR_1229 [mitochondria] => 10,11-dihydro-12-oxo-LTB4 [mitochondria] + NAD+ [mitochondria]. (No2), encoded by HSD17B12.
- 2.8935e-08 prot_P09211 [extracellular] + pmet_HMR_1120_REV [mitochondria] => 12-keto-LTB4 [mitochondria] + GSH [mitochondria]. (reversible) (No2), encoded by GSTP1.
- 2.8935e-08 prot_Q99735 [extracellular] + pmet_HMR_1120_REV [mitochondria] => 12-keto-LTB4 [mitochondria] + GSH [mitochondria]. (reversible) (No3), encoded by MGST2.
- 2.8935e-08 prot_O43708 [extracellular] + pmet_HMR_1120_REV [mitochondria] => 12-keto-LTB4 [mitochondria] + GSH [mitochondria]. (reversible) (No4), encoded by GSTZ1.
- 2.8935e-08 prot_P0CG30 [extracellular] + pmet_HMR_1120_REV [mitochondria] => 12-keto-LTB4 [mitochondria] + GSH [mitochondria]. (reversible) (No5), encoded by GSTT2B.
- 2.8935e-08 prot_P09488 [extracellular] + pmet_HMR_1120_REV [mitochondria] => 12-keto-LTB4 [mitochondria] + GSH [mitochondria]. (reversible) (No6), encoded by GSTM1.
- 2.8935e-08 prot_P21266 [extracellular] + pmet_HMR_1120_REV [mitochondria] => 12-keto-LTB4 [mitochondria] + GSH [mitochondria]. (reversible) (No7), encoded by GSTM3.
- 2.8935e-08 prot_O14880 [extracellular] + pmet_HMR_1120_REV [mitochondria] => 12-keto-LTB4 [mitochondria] + GSH [mitochondria]. (reversible) (No8), encoded by MGST3.
- 3.7037e-06 prot_O14684 [extracellular] + pmet_HMR_1120_REV [mitochondria] => 12-keto-LTB4 [mitochondria] + GSH [mitochondria]. (reversible) (No9), encoded by PTGES.
- 2.8935e-08 prot_P78417 [extracellular] + pmet_HMR_1120_REV [mitochondria] => 12-keto-LTB4 [mitochondria] + GSH [mitochondria]. (reversible) (No10), encoded by GSTO1.
- 2.8935e-08 prot_Q03013 [extracellular] + pmet_HMR_1120_REV [mitochondria] => 12-keto-LTB4 [mitochondria] + GSH [mitochondria]. (reversible) (No11), encoded by GSTM4.
- 2.8935e-08 prot_O15217 [extracellular] + pmet_HMR_1120_REV [mitochondria] => 12-keto-LTB4 [mitochondria] + GSH [mitochondria]. (reversible) (No12), encoded by GSTA4.
- 2.8935e-08 prot_Q9Y2Q3 [extracellular] + pmet_HMR_1120_REV [mitochondria] => 12-keto-LTB4 [mitochondria] + GSH [mitochondria]. (reversible) (No13), encoded by GSTK1.
- 2.8935e-08 prot_P28161 [extracellular] + pmet_HMR_1120_REV [mitochondria] => 12-keto-LTB4 [mitochondria] + GSH [mitochondria]. (reversible) (No14), encoded by GSTM2.
- 2.8935e-08 prot_P08263 [extracellular] + pmet_HMR_1120_REV [mitochondria] => 12-keto-LTB4 [mitochondria] + GSH [mitochondria]. (reversible) (No15), encoded by GSTA1.
- 12-oxo-c-LTB3 + H+ + NADPH => pmet_HMR_1124_REV in the mitochondria. (reversible) (arm), encoded by DHRS4 or CBR1 or CBR3.
- 1.5518e-06 prot_Q9BTZ2 [extracellular] + pmet_HMR_1124_REV [mitochondria] => 10,11-dihydro-12R-hydroxy-LTC4 [mitochondria] + NADP+ [mitochondria]. (reversible) (No1), encoded by DHRS4.
- 10,11-dihydro-12R-hydroxy-LTC4 + NADP+ => pmet_HMR_1124 in the mitochondria. (arm), encoded by DHRS4 or CBR1 or CBR3.
- 1.1431e-06 prot_Q9BTZ2 [extracellular] + pmet_HMR_1124 [mitochondria] => 12-oxo-c-LTB3 [mitochondria] + H+ [mitochondria] + NADPH [mitochondria]. (No1), encoded by DHRS4.
- 1.1431e-06 prot_P16152 [extracellular] + pmet_HMR_1124 [mitochondria] => 12-oxo-c-LTB3 [mitochondria] + H+ [mitochondria] + NADPH [mitochondria]. (No2), encoded by CBR1.
- 1.1431e-06 prot_O75828 [extracellular] + pmet_HMR_1124 [mitochondria] => 12-oxo-c-LTB3 [mitochondria] + H+ [mitochondria] + NADPH [mitochondria]. (No3), encoded by CBR3.
- 1.5518e-06 prot_P16152 [extracellular] + pmet_HMR_1124_REV [mitochondria] => 10,11-dihydro-12R-hydroxy-LTC4 [mitochondria] + NADP+ [mitochondria]. (reversible) (No2), encoded by CBR1.
- 1.5518e-06 prot_O75828 [extracellular] + pmet_HMR_1124_REV [mitochondria] => 10,11-dihydro-12R-hydroxy-LTC4 [mitochondria] + NADP+ [mitochondria]. (reversible) (No3), encoded by CBR3.
- 2.0276e-07 prot_P09211 [extracellular] + pmet_HMR_1120 [mitochondria] => 12-oxo-c-LTB3 [mitochondria]. (No2), encoded by GSTP1.
- 2.0276e-07 prot_Q99735 [extracellular] + pmet_HMR_1120 [mitochondria] => 12-oxo-c-LTB3 [mitochondria]. (No3), encoded by MGST2.
- 2.0276e-07 prot_O43708 [extracellular] + pmet_HMR_1120 [mitochondria] => 12-oxo-c-LTB3 [mitochondria]. (No4), encoded by GSTZ1.
- 2.0276e-07 prot_P0CG30 [extracellular] + pmet_HMR_1120 [mitochondria] => 12-oxo-c-LTB3 [mitochondria]. (No5), encoded by GSTT2B.
- 2.0276e-07 prot_P09488 [extracellular] + pmet_HMR_1120 [mitochondria] => 12-oxo-c-LTB3 [mitochondria]. (No6), encoded by GSTM1.
- 2.0276e-07 prot_P21266 [extracellular] + pmet_HMR_1120 [mitochondria] => 12-oxo-c-LTB3 [mitochondria]. (No7), encoded by GSTM3.
- 2.0276e-07 prot_O14880 [extracellular] + pmet_HMR_1120 [mitochondria] => 12-oxo-c-LTB3 [mitochondria]. (No8), encoded by MGST3.
- 3.7037e-06 prot_O14684 [extracellular] + pmet_HMR_1120 [mitochondria] => 12-oxo-c-LTB3 [mitochondria]. (No9), encoded by PTGES.
- 2.0276e-07 prot_P78417 [extracellular] + pmet_HMR_1120 [mitochondria] => 12-oxo-c-LTB3 [mitochondria]. (No10), encoded by GSTO1.
- 2.0276e-07 prot_Q03013 [extracellular] + pmet_HMR_1120 [mitochondria] => 12-oxo-c-LTB3 [mitochondria]. (No11), encoded by GSTM4.
- 2.0276e-07 prot_O15217 [extracellular] + pmet_HMR_1120 [mitochondria] => 12-oxo-c-LTB3 [mitochondria]. (No12), encoded by GSTA4.
- 2.0276e-07 prot_Q9Y2Q3 [extracellular] + pmet_HMR_1120 [mitochondria] => 12-oxo-c-LTB3 [mitochondria]. (No13), encoded by GSTK1.
- 2.0276e-07 prot_P28161 [extracellular] + pmet_HMR_1120 [mitochondria] => 12-oxo-c-LTB3 [mitochondria]. (No14), encoded by GSTM2.
- 2.0276e-07 prot_P08263 [extracellular] + pmet_HMR_1120 [mitochondria] => 12-oxo-c-LTB3 [mitochondria]. (No15), encoded by GSTA1.
- 1.1292e-06 prot_P16152 [extracellular] + pmet_HMR_1101 [mitochondria] => 12-keto-LTB4 [mitochondria] + H+ [mitochondria] + NADH [mitochondria]. (No2), encoded by CBR1.
- 1.1292e-06 prot_O75828 [extracellular] + pmet_HMR_1101 [mitochondria] => 12-keto-LTB4 [mitochondria] + H+ [mitochondria] + NADH [mitochondria]. (No3), encoded by CBR3.
- leukotriene B4 + NADP+ => pmet_HMR_1102 in the mitochondria. (arm), encoded by DHRS4 or CBR1 or CBR3.
- 1.1431e-06 prot_Q9BTZ2 [extracellular] + pmet_HMR_1102 [mitochondria] => 12-keto-LTB4 [mitochondria] + H+ [mitochondria] + NADPH [mitochondria]. (No1), encoded by DHRS4.
- 1.1431e-06 prot_P16152 [extracellular] + pmet_HMR_1102 [mitochondria] => 12-keto-LTB4 [mitochondria] + H+ [mitochondria] + NADPH [mitochondria]. (No2), encoded by CBR1.
- 1.1431e-06 prot_O75828 [extracellular] + pmet_HMR_1102 [mitochondria] => 12-keto-LTB4 [mitochondria] + H+ [mitochondria] + NADPH [mitochondria]. (No3), encoded by CBR3.

Subsystem: Leukotriene metabolism